Path2Models BMID000000140234: Ethylbenzene degradation
Organism: Variovorax paradoxus (strain S110)
2 reactions and 7 genes.
The model assigns no subsystems; reactions are grouped by the KEGG pathway of their KEGG reaction, so a group may be only a fragment of its pathway. Arrows are two-way because the pipeline did not curate directions.

1. R05506, EC 2.3.1.-, 2.3.1.16
   CoA + 3-oxo-3-phenylpropionyl-CoA ⇌ acetyl-CoA(4-) + benzoyl-CoA  (intracellular)
   Genes: Vapar_0814 or Vapar_3455
   KEGG R05506

2. R05440, EC 1.14.12.-
   H(+) + NADH(2-) + ethylbenzene + dioxygen ⇌ cis-1,2-dihydro-3-ethylcatechol + NAD(+)  (intracellular)
   Genes: Vapar_4035 or Vapar_4288 or Vapar_4289 or Vapar_5346 or Vapar_5347
   KEGG R05440

Genes: Vapar_0814, Vapar_3455, Vapar_4035, Vapar_4288, Vapar_4289, Vapar_5346, Vapar_5347